One subsystem of B. fragilis H1 (complicatedZ/CGP), a genome-scale metabolic model of an organism or community that the file does not name: 3 reactions and 3 genes.
The model file names no subsystems; reactions are grouped by the subsystem or pathway that their identifiers have in BiGG, VMH, KEGG or MetaCyc, so a group may be only a fragment of its pathway.

- 1-4-Dihydroxy-2-naphthoate + Farnesylfarnesylgeraniol => CO2 + PPi + 2-Demethylmenaquinol 8 in the cytosol. 1,4-dihydroxy-2-naphthoate octaprenyltransferase (EC 2.5.1.74), encoded by PNMNFOCC_01722.
- S-Adenosyl-L-methionine + 2-Demethylmenaquinol 8 <=> S-Adenosyl-homocysteine + H+ + Menaquinol 8 in the cytosol. S-adenosylmethione:2-demthylmenaquinole methyltransferase (menaquinone 8) (EC 2.1.1.163), encoded by PNMNFOCC_00038.
- H2O + GTP => Formate + H+ + 7,8-Dihydroneopterin 3'-triphosphate in the cytosol. GTP 7,8-8,9-dihydrolase (EC 3.5.4.16), encoded by PNMNFOCC_01481.

Genes: PNMNFOCC_01722, PNMNFOCC_01481, PNMNFOCC_00038

Subsystem: superpathway of chorismate metabolism